Path2Models BMID000000140766: Polycyclic aromatic hydrocarbon degradation
Organism: Desulfovibrio desulfuricans (strain G20)
4 reactions and 1 gene.
The model assigns no subsystems; reactions are grouped by the KEGG pathway of their KEGG reaction, so a group may be only a fragment of its pathway. Arrows are two-way because the pipeline did not curate directions.

1. R05657 (MNXR59905_i), EC 2.1.1.-
   1-phenanthrol + CH3-R <=> L-argininium(1+) + 1-methoxyphenanthrene  (intracellular)
   Genes: Dde_2695
   KEGG R05657

2. R09180 (MNXR61052_i), EC 2.1.1.-
   CH3-R + 1-Hydroxy-6-methoxypyrene <=> 1,6-Dimethoxypyrene + L-argininium(1+)  (intracellular)
   Genes: Dde_2695
   KEGG R09180

3. R09177 (MNXR18659_i), EC 2.1.1.-
   H(+) + S-adenosyl-L-homocysteine + 1-Methoxypyrene <=> S-adenosyl-L-methionine + 1-Hydroxypyrene  (intracellular)
   Genes: Dde_2695
   KEGG R09177

4. Protocatechuate:oxygen 3,4-oxidoreductase (decyclizing) (MNXR4119_i), EC 1.13.11.3
   2 H(+) + 3-carboxy-cis,cis-muconate(3-) <=> 3,4-dihydroxybenzoate + dioxygen  (intracellular)
   KEGG R01631